Polyketide sugar unit biosynthesis in Propionibacterium acnes C1
Subsystem of Path2Models BMID000000142793, a genome-scale metabolic model of Propionibacterium acnes C1. It holds 1 reaction and 1 gene.
The model assigns no subsystems; reactions are grouped by the KEGG pathway of their KEGG reaction, so a group may be only a fragment of its pathway. Arrows are two-way because the pipeline did not curate directions.

1. dTTP:alpha-D-glucose-1-phosphate thymidylyltransferase, EC 2.7.7.24, 2.7.7.33
   H(+) + diphosphate(3-) + dTDP-alpha-D-glucose ⇌ H(+) + dTTP(3-) + alpha-D-glucose 1-phosphate(2-)  (intracellular)
   Genes: PAC1_11670
   KEGG R02328